Phosphate and sulfur in an organism or community that the file does not name
Subsystem of HalomonasProkkamodelV1 (EnuhBlaise/Halomonas-elongata-Genome-Scale-Model), a genome-scale metabolic model of an organism or community that the file does not name. It holds 8 reactions and 2 genes.
The model file names no subsystems; reactions are grouped by the subsystem or pathway that their identifiers have in BiGG, VMH, KEGG or MetaCyc, so a group may be only a fragment of its pathway.

1. FMN dependent monooxygenase  ethanesulfonate
   O2 + Ethanesulfonate + Flavin mononucleotide reduced => Acetaldehyde + FMN + H+ + H2O + Sulfite  (cytosol)
   Genes: JKPJFFLP_02105

2. Sulfite reductase  NADPH2, EC 1.8.1.2
   4 H+ + 3 NADPH + Sulfite => 3 H2O + Hydrogen sulfide + 3 NADP+  (cytosol)
   Genes: JKPJFFLP_02566

3. FmnRD dependent monooxygenase  methanesulfonate
   Methanesulfonate + O2 + Flavin mononucleotide reduced => Formaldehyde + FMN + H+ + H2O + Sulfite  (cytosol)
   Genes: JKPJFFLP_02105

4. FMN dependent monooxygenase  butanesulfonate
   O2 + Butanesulfonate + Flavin mononucleotide reduced => Butanal + FMN + H+ + H2O + Sulfite  (cytosol)
   Genes: JKPJFFLP_02105

5. FMN dependent monooxygenase  hexanesulfonate
   O2 + Flavin mononucleotide reduced + Hexanesulfonate => FMN + H+ + H2O + Sulfite + Hexanal  (cytosol)
   Genes: JKPJFFLP_02105

6. FMN dependent monooxygenase  taurine
   O2 + Taurine + Flavin mononucleotide reduced => FMN + H+ + H2O + Sulfite + Aminoacetaldehyde  (cytosol)
   Genes: JKPJFFLP_02105

7. FMN dependent monooxygenase  sulfoacetate
   O2 + Flavin mononucleotide reduced + Sulfoacetate => FMN + Glyoxylate + H+ + H2O + Sulfite  (cytosol)
   Genes: JKPJFFLP_02105

8. FMN dependent monooxygenase  isethionate
   O2 + Flavin mononucleotide reduced + Isethionate => FMN + Glycolaldehyde + H+ + H2O + Sulfite  (cytosol)
   Genes: JKPJFFLP_02105

Genes: JKPJFFLP_02105, JKPJFFLP_02566